Terpenoid backbone biosynthesis in an organism or community that the file does not name
Subsystem of bin1_SPAdes_re-assembly_contigs.fa_assembly.RAST.mdl (vicru93/Community-scale-metabolic-modelling-in-AD), a genome-scale metabolic model of an organism or community that the file does not name. It holds 14 reactions and 12 genes.
The model file names no subsystems; reactions are grouped by the subsystem or pathway that their identifiers have in BiGG, VMH, KEGG or MetaCyc, so a group may be only a fragment of its pathway.

1. dimethyallyl diphosphate:NADP+ oxidoreductase, EC 1.17.1.2
   NADPH + H+ + 1-Hydroxy-2-methyl-2-butenyl 4-diphosphate → H2O + NADP + DMAPP  (cytosol)
   Genes: bin1_SPAdes_re-assembly_contigs.fa_assembly.RAST.CDS.850 and bin1_SPAdes_re-assembly_contigs.fa_assembly.RAST.CDS.850_mRNA
   KEGG R07219; MetaNetX MNXR97525

2. Dimethylallyl-diphosphate:isopentenyl-diphosphate, EC 2.5.1.1
   Isopentenyldiphosphate + DMAPP → PPi + H+ + Geranyldiphosphate  (cytosol)
   Rhea 22411; KEGG R01658; MetaNetX MNXR97512

3. Geranyl-diphosphate:isopentenyl-diphosphate geranyltrans-transferase, EC 2.5.1.10
   Isopentenyldiphosphate + Geranyldiphosphate → PPi + H+ + Farnesyldiphosphate  (cytosol)
   Genes: bin1_SPAdes_re-assembly_contigs.fa_assembly.RAST.CDS.49_mRNA and bin1_SPAdes_re-assembly_contigs.fa_assembly.RAST.CDS.2056 and bin1_SPAdes_re-assembly_contigs.fa_assembly.RAST.CDS.49 and bin1_SPAdes_re-assembly_contigs.fa_assembly.RAST.CDS.2056_mRNA
   Rhea 19364; KEGG R02003; MetaNetX MNXR99634

4. (2E,6E)-farnesyl-diphosphate:isopentenyl-diphosphate farnesyltranstransferase (adding 3 isopentenyl units), EC 2.5.1.83
   3 Isopentenyldiphosphate + Farnesyldiphosphate → 3 PPi + 3 H+ + all-trans-Hexaprenyl diphosphate  (cytosol)
   Rhea 27562, 22633; KEGG R09245; MetaNetX MNXR112682

5. 1-Deoxy-D-xylulose-5-phosphate isomeroreductase, EC 1.1.1.267
   NADP + 2-C-methyl-D-erythritol4-phosphate ⇌ NADPH + H+ + 1-deoxy-D-xylulose5-phosphate  (cytosol)
   Genes: bin1_SPAdes_re-assembly_contigs.fa_assembly.RAST.CDS.242_mRNA and bin1_SPAdes_re-assembly_contigs.fa_assembly.RAST.CDS.242
   Rhea 13720; KEGG R05688; MetaNetX MNXR97830

6. 2-Phospho-4-(cytidine 5'-diphospho)-2-C-methyl-D-erythritol CMP-lyase (cyclizing), EC 4.6.1.12
   2-phospho-4--cytidine5-diphospho-2-C-methyl-D-erythritol ⇌ CMP + 2-C-methyl-D-erythritol2-4-cyclodiphosphate  (cytosol)
   Genes: bin1_SPAdes_re-assembly_contigs.fa_assembly.RAST.CDS.1862_mRNA and bin1_SPAdes_re-assembly_contigs.fa_assembly.RAST.CDS.1862 and bin1_SPAdes_re-assembly_contigs.fa_assembly.RAST.CDS.1808_mRNA and bin1_SPAdes_re-assembly_contigs.fa_assembly.RAST.CDS.1808
   Rhea 23865, 23867; KEGG R05637; MetaNetX MNXR101424

7. 1-hydroxy-2-methyl-2-(E)-butenyl 4-diphosphate reductase (dmpp), EC 1.17.1.2
   NADH + H+ + 1-Hydroxy-2-methyl-2-butenyl 4-diphosphate → H2O + NAD + DMAPP  (cytosol)
   Genes: (bin1_SPAdes_re-assembly_contigs.fa_assembly.RAST.CDS.850 and bin1_SPAdes_re-assembly_contigs.fa_assembly.RAST.CDS.850_mRNA) or bin1_SPAdes_re-assembly_contigs.fa_assembly.RAST.CDS.850
   Rhea 24827, 24828; KEGG R08210; MetaNetX MNXR97524, MNXR111778

8. isopentenyl-diphosphate:NAD+ oxidoreductase, EC 1.17.1.2
   NADH + H+ + 1-Hydroxy-2-methyl-2-butenyl 4-diphosphate → H2O + NAD + Isopentenyldiphosphate  (cytosol)
   Genes: bin1_SPAdes_re-assembly_contigs.fa_assembly.RAST.CDS.850 and bin1_SPAdes_re-assembly_contigs.fa_assembly.RAST.CDS.850_mRNA
   Rhea 24490; KEGG R08209; MetaNetX MNXR100874

9. Isopentenyl-diphosphate delta3-delta2-isomerase, EC 5.3.3.2
   Isopentenyldiphosphate → DMAPP  (cytosol)
   Rhea 23287; KEGG R01123; MetaNetX MNXR100796

10. isopentenyl-diphosphate:NAD(P)+ oxidoreductase, EC 1.17.1.2
   NADPH + H+ + 1-Hydroxy-2-methyl-2-butenyl 4-diphosphate → H2O + NADP + Isopentenyldiphosphate  (cytosol)
   Genes: (bin1_SPAdes_re-assembly_contigs.fa_assembly.RAST.CDS.850 and bin1_SPAdes_re-assembly_contigs.fa_assembly.RAST.CDS.850_mRNA) or bin1_SPAdes_re-assembly_contigs.fa_assembly.RAST.CDS.850
   Rhea 24491; KEGG R05884; MetaNetX MNXR109914, MNXR100810

11. (R)-Mevalonate:NADP+ oxidoreductase (CoA acylating), EC 1.1.1.34
   2 NADPH + 2 H+ + HMG-CoA → Mevalonic acid + 2 NADP + CoA  (cytosol)
   Rhea 15992; KEGG R02082; MetaNetX MNXR107304, MNXR141048

12. ATP:(R)-mevalonate 5-phosphotransferase, EC 2.7.1.36
   ATP + Mevalonic acid → 5-phosphomevalonate + ADP + H+  (cytosol)
   Rhea 17068; KEGG R02245; MetaNetX MNXR141925, MNXR101495

13. ATP:(R)-5-phosphomevalonate phosphotransferase, EC 2.7.4.2
   ATP + H+ + 5-phosphomevalonate → ADP + 5-diphosphomevalonate  (cytosol)
   Rhea 16344; KEGG R03245; MetaNetX MNXR103043

14. ATP:(R)-5-diphosphomevalonate carboxy-lyase (adding ATP; isopentenyl-diphosphate-forming), EC 4.1.1.33
   5-diphosphomevalonate + ATP → ADP + Phosphate + CO2 + Isopentenyldiphosphate  (cytosol)
   Rhea 23735, 23733; KEGG R01121; MetaNetX MNXR97776

Genes: bin1_SPAdes_re-assembly_contigs.fa_assembly.RAST.CDS.850, bin1_SPAdes_re-assembly_contigs.fa_assembly.RAST.CDS.850_mRNA, bin1_SPAdes_re-assembly_contigs.fa_assembly.RAST.CDS.242_mRNA, bin1_SPAdes_re-assembly_contigs.fa_assembly.RAST.CDS.242, bin1_SPAdes_re-assembly_contigs.fa_assembly.RAST.CDS.1862_mRNA, bin1_SPAdes_re-assembly_contigs.fa_assembly.RAST.CDS.1862, bin1_SPAdes_re-assembly_contigs.fa_assembly.RAST.CDS.1808_mRNA, bin1_SPAdes_re-assembly_contigs.fa_assembly.RAST.CDS.1808, bin1_SPAdes_re-assembly_contigs.fa_assembly.RAST.CDS.49_mRNA, bin1_SPAdes_re-assembly_contigs.fa_assembly.RAST.CDS.2056, bin1_SPAdes_re-assembly_contigs.fa_assembly.RAST.CDS.49, bin1_SPAdes_re-assembly_contigs.fa_assembly.RAST.CDS.2056_mRNA